MGYG000313469.gff (ParkinsonLab/ChickenGIT_modeling): 5-aminoimidazole ribonucleotide biosynthesis II
Organism: an organism or community that the file does not name
4 reactions and 3 genes.

1. 5-phosphoribosylamine:diphosphate phospho-alpha-D-ribosyltransferase (glutamate-amidating), EC 2.4.2.14
   H2O + PRPP + L-Glutamine -> H+ + PPi + L-Glutamate + 5-Phosphoribosylamine  (cytosol)
   Genes: MGYG000313469_94_3277_1949

2. 5-Phospho-D-ribosylamine:glycine ligase (ADP-forming), EC 6.3.4.13, 6.3.1.3
   ATP + Glycine + 5-Phosphoribosylamine -> ADP + Phosphate + H+ + GAR  (cytosol)
   Genes: MGYG000313469_95_6353_5100

3. 5'-Phosphoribosylformylglycinamide:L-glutamine amido-ligase (ADP-forming), EC 6.3.5.3
   H2O + ATP + L-Glutamine + N-Formyl-GAR -> ADP + Phosphate + H+ + L-Glutamate + 5'-Phosphoribosylformylglycinamidine  (cytosol)

4. 2-(Formamido)-N1-(5-phosphoribosyl)acetamidine cyclo-ligase (ADP-forming), EC 6.3.3.1
   ATP + 5'-Phosphoribosylformylglycinamidine -> ADP + Phosphate + H+ + AIR  (cytosol)
   Genes: MGYG000313469_94_1846_842

Genes: MGYG000313469_94_3277_1949, MGYG000313469_95_6353_5100, MGYG000313469_94_1846_842